Pathway: Streptomycin biosynthesis - Curtobacterium flaccumfaciens AGQB46
KEGG pathway cpoi00521
Organism: Curtobacterium flaccumfaciens AGQB46 (Prokaryotes > Bacteria > Actinomycetota > Curtobacterium)
Derived from the reference map by orthology, which does not show that the pathway is active here.
Only part of this genome's gene assignments is listed here.
Class: Metabolism > Biosynthesis of other secondary metabolites

dTDP-L-Rha biosynthesis, Glc-1P => dTDP-L-Rha (module M00793, complete in this genome):
Step 1: D-Glucose 1-phosphate => dTDP-glucose. dTTP + D-Glucose 1-phosphate <=> Diphosphate + dTDP-glucose (R02328, EC 2.7.7.24). Catalysed by glucose-1-phosphate thymidylyltransferase: rfbA (OE229_13940).
Step 2: dTDP-glucose => dTDP-4-oxo-6-deoxy-D-glucose. dTDP-glucose <=> dTDP-4-oxo-6-deoxy-D-glucose + H2O (R06513, EC 4.2.1.46). Catalysed by dTDP-glucose 4,6-dehydratase: rfbB (OE229_13965).
Step 3: dTDP-4-oxo-6-deoxy-D-glucose => dTDP-4-dehydro-beta-L-rhamnose. Reaction R06514.
Step 4: dTDP-4-dehydro-beta-L-rhamnose => dTDP-L-rhamnose. dTDP-L-rhamnose + NADP+ <=> dTDP-4-dehydro-beta-L-rhamnose + NADPH + H+ (R02777, EC 1.1.1.133). Catalysed by dTDP-4-dehydrorhamnose reductase: rfbD (OE229_13970).

Further reactions:
* D-Glucose 1-phosphate <=> D-Glucose 6-phosphate (R08639, EC 5.4.2.2). Catalysed by phosphoglucomutase: pgm (OE229_06135).
* D-Glucose => D-Glucose 6-phosphate. ATP + D-Glucose <=> ADP + D-Glucose 6-phosphate (R00299, EC 2.7.1.2). Catalysed by glucokinase: OE229_02080, OE229_04020.

Modules complete in this genome:
* dTDP-L-Rha biosynthesis, Glc-1P => dTDP-L-Rha (M00793)
